Pathway: Terpenoid backbone biosynthesis - Variovorax sp. EBFNA2
KEGG pathway vae00900
Organism: Variovorax sp. EBFNA2 (Prokaryotes > Bacteria > Betaproteobacteria > Variovorax)
Derived from the reference map by orthology, which does not show that the pathway is active here.
Only part of this genome's gene assignments is listed here.
Class: Metabolism > Metabolism of terpenoids and polyketides

C5 isoprenoid biosynthesis, non-mevalonate pathway (module M00096, complete in this genome)
(1) D-Glyceraldehyde 3-phosphate + Pyruvate <=> 1-Deoxy-D-xylulose 5-phosphate. Pyruvate + D-Glyceraldehyde 3-phosphate <=> 1-Deoxy-D-xylulose 5-phosphate + CO2 (R05636, EC 2.2.1.7). Catalysed by 1-deoxy-D-xylulose-5-phosphate synthase: dxs (RZE79_08915), dxs (RZE79_27915).
(2) 1-Deoxy-D-xylulose 5-phosphate => 2-C-Methyl-D-erythritol 4-phosphate. 2-C-Methyl-D-erythritol 4-phosphate + NADP+ <=> 1-Deoxy-D-xylulose 5-phosphate + NADPH + H+ (R05688, EC 1.1.1.267). Catalysed by 1-deoxy-D-xylulose-5-phosphate reductoisomerase: ispC (RZE79_14300), ispC (RZE79_27970).
(3) 2-C-Methyl-D-erythritol 4-phosphate => 4-(Cytidine 5'-diphospho)-2-C-methyl-D-erythritol. 2-C-Methyl-D-erythritol 4-phosphate + CTP <=> 4-(Cytidine 5'-diphospho)-2-C-methyl-D-erythritol + Diphosphate (R05633, EC 2.7.7.60). Catalysed by 2-C-methyl-D-erythritol 4-phosphate cytidylyltransferase: ispD (RZE79_14165).
(4) 4-(Cytidine 5'-diphospho)-2-C-methyl-D-erythritol => 2-Phospho-4-(cytidine 5'-diphospho)-2-C-methyl-D-erythritol. 4-(Cytidine 5'-diphospho)-2-C-methyl-D-erythritol + ATP <=> 2-Phospho-4-(cytidine 5'-diphospho)-2-C-methyl-D-erythritol + ADP (R05634, EC 2.7.1.148). Catalysed by 4-diphosphocytidyl-2-C-methyl-D-erythritol kinase: ispE (RZE79_25320).
(5) 2-Phospho-4-(cytidine 5'-diphospho)-2-C-methyl-D-erythritol => 2-C-Methyl-D-erythritol 2,4-cyclodiphosphate. 2-Phospho-4-(cytidine 5'-diphospho)-2-C-methyl-D-erythritol <=> 2-C-Methyl-D-erythritol 2,4-cyclodiphosphate + CMP (R05637, EC 4.6.1.12). Catalysed by 2-C-methyl-D-erythritol 2,4-cyclodiphosphate synthase: ispF (RZE79_14170).
(6) 2-C-Methyl-D-erythritol 2,4-cyclodiphosphate => 1-Hydroxy-2-methyl-2-butenyl 4-diphosphate. 2-C-Methyl-D-erythritol 2,4-cyclodiphosphate + 2 Reduced ferredoxin <=> 1-Hydroxy-2-methyl-2-butenyl 4-diphosphate + H2O + 2 Oxidized ferredoxin (R08689, EC 1.17.7.1). Catalysed by (E)-4-hydroxy-3-methylbut-2-enyl-diphosphate synthase: ispG (RZE79_18575), ispG (RZE79_27965). Alternatively: 1-Hydroxy-2-methyl-2-butenyl 4-diphosphate + H2O + Oxidized flavodoxin <=> 2-C-Methyl-D-erythritol 2,4-cyclodiphosphate + Reduced flavodoxin (R10859, EC 1.17.7.3). Catalysed by (E)-4-hydroxy-3-methylbut-2-enyl-diphosphate synthase: ispG.
(7) 1-Hydroxy-2-methyl-2-butenyl 4-diphosphate => Isopentenyl diphosphate. 1-Hydroxy-2-methyl-2-butenyl 4-diphosphate + 2 Reduced ferredoxin + 2 H+ <=> Isopentenyl diphosphate + 2 Oxidized ferredoxin + H2O (R05884, EC 1.17.7.4). Catalysed by 4-hydroxy-3-methylbut-2-en-1-yl diphosphate reductase: ispH (RZE79_07150), ispH (RZE79_27960).
(8) Isopentenyl diphosphate <=> Dimethylallyl diphosphate (R01123, EC 5.3.3.2). Catalysed by isopentenyl-diphosphate Delta-isomerase: idi (RZE79_21740).

Further reactions
* Acetyl-CoA <=> Acetoacetyl-CoA. 2 Acetyl-CoA <=> CoA + Acetoacetyl-CoA (R00238, EC 2.3.1.9). Catalysed by acetyl-CoA C-acetyltransferase: RZE79_26740, RZE79_26795.
* 1-Hydroxy-2-methyl-2-butenyl 4-diphosphate => Dimethylallyl diphosphate. Dimethylallyl diphosphate + 2 Oxidized ferredoxin + H2O <=> 1-Hydroxy-2-methyl-2-butenyl 4-diphosphate + 2 Reduced ferredoxin + 2 H+ (R08210, EC 1.17.7.4). Catalysed by 4-hydroxy-3-methylbut-2-en-1-yl diphosphate reductase: ispH.
* trans,trans-Farnesyl diphosphate => di-trans,poly-cis-Undecaprenyl diphosphate. trans,trans-Farnesyl diphosphate + 8 Isopentenyl diphosphate <=> di-trans,poly-cis-Undecaprenyl diphosphate + 8 Diphosphate (R06447, EC 2.5.1.31). Catalysed by undecaprenyl diphosphate synthase: uppS (RZE79_14290).

Modules complete in this genome
* C5 isoprenoid biosynthesis, non-mevalonate pathway (M00096)
